De Novo Triacylglycerol Biosynthesis TG(10:0/19:0/i-16:0) (SMP0104989, PW106030)

Organism: Rattus norvegicus
Category: Metabolic

Description:
A triglyceride (TG, triacylglycerol, TAG, or triacylglyceride) is an ester derived from glycerol and three fatty acids. Triglycerides are the main constituents of body fat in humans and other animals, as well as vegetable fat. They are also present in the blood to enable the bidirectional transference of adipose fat and blood glucose from the liver, and are a major component of human skin oils (Wikipedia). De novo biosynthesis of triglycerides is also known as the phosphatidic acid pathway, and it is mainly associated with the liver and adipose tissue. All membrane-localized enzymes are coloured dark green in the image. First, dihydroxyacetone phosphate (or glycerone phosphate) from glycolysis is used by the cytosolic enzyme glycerol-3-phosphate dehydrogenase [NAD(+)] to synthesize sn-glycerol 3-phosphate. Second, the mitochondrial outer membrane enzyme glycerol-3-phosphate acyltransferase esterifies an acyl-group to the sn-1 position of sn-glycerol 3-phosphate to form 1-acyl-sn-glycerol 3-phosphate (lysophosphatidic acid or LPA). The next three steps are localized to the endoplasmic reticulum membrane. The enzyme 1-acyl-sn-glycerol-3-phosphate acyltransferase converts LPA into phosphatidic acid (1,2-diacyl-sn-glycerol 3-phosphate) by esterifying an acyl-group to the sn-2 position of the glycerol backbone. Next, magnesium-dependent phosphatidate phosphatase catalyzes the conversion of phosphatidic acid into diacylglycerol. Last, the enzyme diacylglycerol O-acyltransferase synthesizes triacylglycerol from diacylglycerol and a fatty acyl-CoA.

Proteins:
Glycerol-3-phosphate dehydrogenase [NAD(+)] (Gpd1l, D3ZAP9); Glycerol-3-phosphate acyltransferase 2, mitochondrial (Gpat2, D3ZI76); 1-acylglycerol-3-phosphate O-acyltransferase 1; Lipin 2; Diacylglycerol O-acyltransferase 1 (Dgat1, Q9ERM3)

Metabolites:
Coenzyme A; DG(10:0/19:0/0:0); Decanoyl-CoA; Dihydroxyacetone phosphate; Glycerol 3-phosphate; Hydrogen Ion; Isohexadecanoyl-CoA; LPA(10:0/0:0); NAD; NADH; Nonadecanoyl-CoA; PA(10:0/19:0); Phosphate; TG(10:0/19:0/i-16:0); Water

Steps:
1. NADH + Dihydroxyacetone phosphate + Hydrogen Ion => NAD + Glycerol 3-phosphate; catalysed by Glycerol-3-phosphate dehydrogenase [NAD(+)], cytoplasmic (Gpd1l)
2. Decanoyl-CoA + Glycerol 3-phosphate => Coenzyme A + LPA(10:0/0:0); catalysed by Glycerol-3-phosphate acyltransferase 2, mitochondrial (Gpat2)
3. Transport: LPA(10:0/0:0) [Mitochondrial Outer Membrane] => LPA(10:0/0:0) [Endoplasmic Reticulum Membrane]
4. Nonadecanoyl-CoA + LPA(10:0/0:0) => Coenzyme A + PA(10:0/19:0); catalysed by 1-acylglycerol-3-phosphate O-acyltransferase 1
5. Water + PA(10:0/19:0) => Phosphate + DG(10:0/19:0/0:0); catalysed by Lipin 2
6. Isohexadecanoyl-CoA + DG(10:0/19:0/0:0) => Coenzyme A + TG(10:0/19:0/i-16:0); catalysed by Diacylglycerol O-acyltransferase (Dgat1)

Linked pathways:
Glycolysis via Dihydroxyacetone phosphate